Path2Models BMID000000141617: Sulfur metabolism
Organism: Lactobacillus rhamnosus (strain Lc 705)
3 reactions and 7 genes.
The model assigns no subsystems; reactions are grouped by the KEGG pathway of their KEGG reaction, so a group may be only a fragment of its pathway. Arrows are two-way because the pipeline did not curate directions.

1. O3-acetyl-L-serine:hydrogen-sulfide 2-amino-2-carboxyethyltransferase, EC 2.5.1.47, 2.5.1.49, 2.5.1.65, 4.2.99.8
   acetate + L-cysteine zwitterion <-> O-acetyl-L-serine zwitterion + hydrogen sulfide  (intracellular)
   Genes: LC705_00549 or pLC705_00039 or MetaCyc_GHIC_1583_MONOMER or MetaCyc_GHIC_49_MONOMER

2. acetyl-CoA:L-serine O-acetyltransferase, EC 2.3.1.30
   CoA + O-acetyl-L-serine zwitterion <-> acetyl-CoA(4-) + L-serine  (intracellular)
   Genes: pLC705_00041 or MetaCyc_GHIC_48_MONOMER

3. Succinyl-CoA:L-homoserine O-succinyltransferase, EC 2.3.1.46
   CoA + O-succinyl-L-homoserinate(1-) <-> L-homoserine zwitterion + succinyl-CoA(5-)  (intracellular)
   Genes: LC705_00548

Genes: LC705_00549, pLC705_00039, MetaCyc_GHIC_1583_MONOMER, MetaCyc_GHIC_49_MONOMER, pLC705_00041, MetaCyc_GHIC_48_MONOMER, LC705_00548